Cardiolipin Biosynthesis CL(11:0/18:2(9Z,11Z)/i-21:0/23:0) (SMP0185355)

Organism: Homo sapiens
Category: Metabolite Pathway / Metabolic

Description
Cardiolipin (CL) is an important component of the inner mitochondrial membrane where it constitutes about 20% of the total lipid composition. It is essential for the optimal function of numerous enzymes that are involved in mitochondrial energy metabolism (Wikipedia). Cardiolipin biosynthesis occurs mainly in the mitochondria, but there also exists an alternative synthesis route for CDP-diacylglycerol that takes place in the endoplasmic reticulum. This second route may supplement this pathway. All membrane-localized enzymes are coloured dark green in the image. First, dihydroxyacetone phosphate (or glycerone phosphate) from glycolysis is used by the cytosolic enzyme glycerol-3-phosphate dehydrogenase [NAD(+)] to synthesize sn-glycerol 3-phosphate. Second, the mitochondrial outer membrane enzyme glycerol-3-phosphate acyltransferase esterifies an acyl-group to the sn-1 position of sn-glycerol 3-phosphate to form 1-acyl-sn-glycerol 3-phosphate (lysophosphatidic acid or LPA). Third, the enzyme 1-acyl-sn-glycerol-3-phosphate acyltransferase converts LPA into phosphatidic acid (PA or 1,2-diacyl-sn-glycerol 3-phosphate) by esterifying an acyl-group to the sn-2 position of the glycerol backbone. PA is then transferred to the inner mitochondrial membrane to continue cardiolipin synthesis. Fourth, magnesium-dependent phosphatidate cytidylyltransferase catalyzes the conversion of PA into CDP-diacylglycerol. Fifth, CDP-diacylglycerol--glycerol-3-phosphate 3-phosphatidyltransferase synthesizes phosphatidylglycerophosphate (PGP). Sixth, phosphatidylglycerophosphatase and protein-tyrosine phosphatase dephosphorylates PGP to form phosphatidylglycerol (PG). Last, cardiolipin synthase catalyzes the synthesis of cardiolipin by transferring a phosphatidyl group from a second CDP-diacylglycerol to PG. It requires a divalent metal cation cofactor.

Proteins
Glycerol-3-phosphate dehydrogenase [NAD(+)], cytoplasmic (GPD1, P21695); 1-Acyl-sn-glycerol-3-phosphate acyltransferase epsilon (AGPAT5, Q9NUQ2); Phosphatidate cytidylyltransferase 2 (CDS2, O95674); CDP-diacylglycerol--glycerol-3-phosphate 3-phosphatidyltransferase, mitochondrial (PGS1, Q32NB8); Phosphatidylglycerophosphatase and protein-tyrosine phosphatase 1 (PTPMT1, Q8WUK0); Glycerol-3-phosphate acyltransferase

Genes in the diagram
GPAM

Metabolites
(9Z,11Z)-Octadecadienoyl-CoA; Coenzyme A; Cytidine monophosphate; Cytidine triphosphate; Dihydroxyacetone phosphate; Glycerol 3-phosphate; Hydrogen Ion; NAD; NADH; PG(16:0/16:0); Phosphate; Pyrophosphate; Undecanoyl-CoA; Water

Reactions among these elements
1. Dihydroxyacetone phosphate + NADH => Glycerol 3-phosphate + NAD; catalyst: Glycerol-3-phosphate dehydrogenase [NAD(+)], cytoplasmic (GPD1)

References
PMID 16678169, PMID 21173190, PMID 22409430, PMID 18238778, PMID 16460752, PMID 24549054, PMID 7772607, PMID 14702039, PMID 17974005